One subsystem of Opt224308_1_SEED_model (taylor-oconnell/gapfilling_metabolic_networks), a genome-scale metabolic model of Bacillus subtilis subsp. subtilis str. 168: 9 reactions and 6 genes.
The model file names no subsystems; reactions are grouped by the subsystem or pathway that their identifiers have in BiGG, VMH, KEGG or MetaCyc, so a group may be only a fragment of its pathway.

reaction | equation | compartment | EC | gene rule | PMID
pyrimidine phosphatase | 5-Amino-6--5-phosphoribitylaminouracil + H2O => H+ + 4--1-D-Ribitylamino-5-aminouracil + Phosphate | cytosol | 3.1.3.- | 0000000.0.peg.0 | -
6,7-Dimethyl-8-(1-D-ribityl)lumazine:6,7-dimethyl-8-(1-D-ribityl) | 4--1-D-Ribitylamino-5-aminouracil + 3-4-dihydroxy-2-butanone4-phosphate <=> 6-7-Dimethyl-8--1-D-ribityllumazine + H+ + 2 H2O + Phosphate | cytosol | 2.5.1.9 | 0000000.0.peg.2329 | -
6,7-Dimethyl-8-(1-D-ribityl)lumazine:6,7-dimethyl-8-(1-D-ribityl) | 2 6-7-Dimethyl-8--1-D-ribityllumazine => 4--1-D-Ribitylamino-5-aminouracil + Riboflavin | cytosol | 2.5.1.9 | 0000000.0.peg.2331 | -
ATP:riboflavin 5'-phosphotransferase | ATP + Riboflavin <=> FMN + ADP | cytosol | 2.7.1.26 | 0000000.0.peg.2933 | -
ATP:FMN adenylyltransferase | ATP + FMN => FAD + PPi | cytosol | 2.7.7.2 | 0000000.0.peg.2933 | -
5-amino-6-(5-phosphoribitylamino)uracil:NADP+ 1'-oxidoreductase | 5-Amino-6--5-phosphoribitylaminouracil + NADP <=> H+ + 5-Amino-6--5-phosphoribosylaminouracil + NADPH | cytosol | 1.1.1.193 | 0000000.0.peg.2332 | -
3,4-Dihydroxy-2-butanone 4-phosphate synthase | D-Ribulose5-phosphate => H+ + 3-4-dihydroxy-2-butanone4-phosphate + Formate | cytosol | 4.1.99.12 | 0000000.0.peg.2330 | -
GTP 7,8-8,9-dihydrolase (pyrophosphate-forming) | 3 H2O + GTP => 2,5-Diamino-6-(5'-phosphoribosylamino)-4-pyrimidineone + H+ + PPi + Formate | cytosol | 3.5.4.25 | 0000000.0.peg.2330 | -
2,5-Diamino-6-hydroxy-4-(5-phosphoribosylamino)-pyrimidine | 2,5-Diamino-6-(5'-phosphoribosylamino)-4-pyrimidineone + H+ + H2O => 5-Amino-6--5-phosphoribosylaminouracil + NH3 | cytosol | 3.5.4.26 | 0000000.0.peg.2332 | -

Subsystem: Riboflavin metabolism